menaquinol-10 biosynthesis in an organism or community that the file does not name
Subsystem of Oscillatoria-nigro-viridis (paromita98/RECONSTRUCTION-OF-GENOME-SCALE-METABOLIC-MODEL), a genome-scale metabolic model of an organism or community that the file does not name. It holds 3 reactions.

reaction | equation | compartment | EC | gene rule | PMID
rxn04674 | S-Adenosyl-L-methionine + Demethylphylloquinone → H+ + S-Adenosyl-homocysteine + Vitamin K1 | cytosol | 2.1.1.163 | - | -
S-adenosylmethione:2-demthylmenaquinole methyltransferase (menaquinone 8) | S-Adenosyl-L-methionine + 2-Demethylmenaquinol 8 → H+ + S-Adenosyl-homocysteine + Menaquinol 8 | cytosol | 2.1.1.163 | - | -
RXN-9220 | S-Adenosyl-L-methionine + 2-[(2E,6E,10E,14E,18E)-3,7,11,15,19,23-hexamethyltetracosa-2,6,10,14,18,22-hexaen-1-yl]naphthalene-1,4-diol → H+ + S-Adenosyl-homocysteine + Menaquinol6 | cytosol | 2.1.1.163 | - | -